Cardiolipin Biosynthesis CL(18:1(9Z)/20:4(5Z,8Z,11Z,14Z)/16:1(9Z)/18:0) (SMP0654419)

Organism: Rattus norvegicus
Category: Metabolite Pathway / Metabolic
Propagated by homology from SMP0215567

Description:
Cardiolipin (CL) is an important component of the inner mitochondrial membrane where it constitutes about 20% of the total lipid composition. It is essential for the optimal function of numerous enzymes that are involved in mitochondrial energy metabolism (Wikipedia). Cardiolipin biosynthesis occurs mainly in the mitochondria, but there also exists an alternative synthesis route for CDP-diacylglycerol that takes place in the endoplasmic reticulum. This second route may supplement this pathway. All membrane-localized enzymes are coloured dark green in the image. First, dihydroxyacetone phosphate (or glycerone phosphate) from glycolysis is used by the cytosolic enzyme glycerol-3-phosphate dehydrogenase [NAD(+)] to synthesize sn-glycerol 3-phosphate. Second, the mitochondrial outer membrane enzyme glycerol-3-phosphate acyltransferase esterifies an acyl-group to the sn-1 position of sn-glycerol 3-phosphate to form 1-acyl-sn-glycerol 3-phosphate (lysophosphatidic acid or LPA). Third, the enzyme 1-acyl-sn-glycerol-3-phosphate acyltransferase converts LPA into phosphatidic acid (PA or 1,2-diacyl-sn-glycerol 3-phosphate) by esterifying an acyl-group to the sn-2 position of the glycerol backbone. PA is then transferred to the inner mitochondrial membrane to continue cardiolipin synthesis. Fourth, magnesium-dependent phosphatidate cytidylyltransferase catalyzes the conversion of PA into CDP-diacylglycerol. Fifth, CDP-diacylglycerol--glycerol-3-phosphate 3-phosphatidyltransferase synthesizes phosphatidylglycerophosphate (PGP). Sixth, phosphatidylglycerophosphatase and protein-tyrosine phosphatase dephosphorylates PGP to form phosphatidylglycerol (PG). Last, cardiolipin synthase catalyzes the synthesis of cardiolipin by transferring a phosphatidyl group from a second CDP-diacylglycerol to PG. It requires a divalent metal cation cofactor.

References:
PMID 15057822, PMID 22673903, PMID 15489334, PMID 15632090